One subsystem of Path2Models BMID000000140595, a genome-scale metabolic model of Desulfovibrio vulgaris (strain Miyazaki F / DSM 19637): 15 reactions and 13 genes.
The model assigns no subsystems; reactions are grouped by the KEGG pathway of their KEGG reaction, so a group may be only a fragment of its pathway. Arrows are two-way because the pipeline did not curate directions.

reaction | equation | compartment | EC | gene rule | PMID
Biotinyl-5'-AMP:apo-[carboxylase] ligase (AMP-forming) | H(+) + AMP + Holo-[carboxylase] <=> biotinyl-5'-AMP + Apo-[carboxylase] | intracellular | 6.3.4.10, 6.3.4.11, 6.3.4.15, 6.3.4.9 | DvMF_0418 or DvMF_1000 | -
biotin:CoA ligase (AMP-forming) | H(+) + ATP + biotin <=> diphosphate(3-) + biotinyl-5'-AMP | intracellular | 6.2.1.11, 6.3.4.10, 6.3.4.11, 6.3.4.15, 6.3.4.9 | DvMF_0418 or DvMF_1000 | -
dethiobiotin:sulfur sulfurtransferase | 2 H(+) + dethiobiotin(1-) + 2 S-adenosyl-L-methionine + 2 e(-) + a sulfur acceptor <=> biotin + 2 5'-deoxyadenosine + 2 L-methionine zwitterion | intracellular | 2.8.1.6 | DvMF_1001 | -
7,8-Diaminononanoate:carbon-dioxide cyclo-ligase | 3 H(+) + dethiobiotin(1-) + ADP + phosphate <=> 7,8-diaminononanoate cation + CO(2) + ATP | intracellular | 6.3.3.3 | DvMF_1009 | -
6-Carboxyhexanoyl-CoA:L-alanine C-carboxyhexanoyltransferase (decarboxylating) | H(+) + L-alanine zwitterion + pimeloyl-CoA(5-) <=> 8-amino-7-oxononanoic acid zwitterion + CoA + CO(2) | intracellular | 2.3.1.47 | DvMF_1008 | -
S-Adenosyl-L-methionine:8-amino-7-oxononanoate aminotransferase | 8-amino-7-oxononanoic acid zwitterion + S-adenosyl-L-methionine <=> 7,8-diaminononanoate cation + S-adenosyl-4-methylthio-2-oxobutanoate | intracellular | 2.6.1.62 | DvMF_1002 | -
RXN-11484.c | 8-amino-7-oxononanoic acid zwitterion + CO(2) + holo-[acyl-carrier protein] <=> Pimelyl-[acyl-carrier protein] + L-alanine zwitterion | intracellular | 2.3.1.47 | DvMF_1008 | -
glutaryl-[acp]-methyl-ester:malonyl-[acyl-carrier protein] C-acyltransferase (decarboxylating) | CO(2) + holo-[acyl-carrier protein] + 3-Ketopimeloyl-[acp] methyl ester <=> carboxyacetyl-[acyl-carrier protein] + Glutaryl-[acp] methyl ester | intracellular | 2.3.1.179, 2.3.1.41 | DvMF_1006 or DvMF_3098 | -
glutaryl-[acp]-methyl-ester:NADP+ oxidoreductase | H(+) + NADPH + Enoylglutaryl-[acp] methyl ester <=> NADP(+) + Glutaryl-[acp] methyl ester | intracellular | 1.3.1.10 | DvMF_2816 | -
3-hydroxyglutaryl-[acp]-methyl-ester:NADP+ oxidoreductase | H(+) + NADPH + 3-Ketoglutaryl-[acp] methyl ester <=> NADP(+) + 3-Hydroxyglutaryl-[acp] methyl ester | intracellular | 1.1.1.100 | DvMF_1004 or DvMF_2858 or DvMF_3100 | -
3-hydroxyglutaryl-[acp]-methyl-ester hydro-lyase | H2O + Enoylglutaryl-[acp] methyl ester <=> 3-Hydroxyglutaryl-[acp] methyl ester | intracellular | 4.2.1.59 | DvMF_3000 | -
3-hydroxypimeloyl-[acp]-methyl-ester:NADP+ oxidoreductase | H(+) + NADPH + 3-Ketopimeloyl-[acp] methyl ester <=> NADP(+) + 3-Hydroxypimeloyl-[acp] methyl ester | intracellular | 1.1.1.100 | DvMF_1004 or DvMF_2858 or DvMF_3100 | -
3-hydroxypimeloyl-[acp]-methyl-ester hydro-lyase | H2O + Enoylpimeloyl-[acp] methyl ester <=> 3-Hydroxypimeloyl-[acp] methyl ester | intracellular | 4.2.1.59 | DvMF_3000 | -
pimelyl-[acyl-carrier protein]-methyl-ester:NADP+ oxidoreductase | H(+) + NADPH + Enoylpimeloyl-[acp] methyl ester <=> Pimelyl-[acyl-carrier protein] methyl ester + NADP(+) | intracellular | 1.3.1.10 | DvMF_2816 | -
malonyl-[acyl-carrier protein]-methyl-ester:malonyl-[acyl-carrier protein] C-acyltransferase | CO(2) + holo-[acyl-carrier protein] + 3-Ketoglutaryl-[acp] methyl ester <=> carboxyacetyl-[acyl-carrier protein] + Malonyl-[acp] methyl ester | intracellular | 2.3.1.179, 2.3.1.41 | DvMF_1006 or DvMF_3098 | -

Subsystem: Biotin metabolism